output (mishakula-group/BioEMMA_article): heterolactic fermentation
Organism: an organism or community that the file does not name
86 reactions and 33 genes.

1. ATP:D-glucose 6-phosphotransferase, EC 2.7.1.1, 2.7.1.2
   D-Glucose + ATP -> H+ + ADP + D-glucose-6-phosphate  (cytosol)
   Genes: BJKHBEAE_00916

2. D-glucose-6-phosphate aldose-ketose-isomerase, EC 5.3.1.9
   D-glucose-6-phosphate <-> D-fructose-6-phosphate  (cytosol)
   Genes: BJKHBEAE_00894 or BJKHBEAE_01707

3. beta-D-Glucose 6-phosphate ketol-isomerase, EC 5.3.1.9
   beta-D-Glucose 6-phosphate <-> D-fructose-6-phosphate  (cytosol)
   Genes: BJKHBEAE_00894 or BJKHBEAE_01707

4. D-glucose-6-phosphate:NADP+ 1-oxidoreductase, EC 1.1.1.49
   NADP + D-glucose-6-phosphate <-> H+ + NADPH + 6-phospho-D-glucono-1-5-lactone  (cytosol)
   Genes: BJKHBEAE_00137

5. 6-Phospho-D-glucono-1,5-lactone lactonohydrolase, EC 3.1.1.31
   H2O + 6-phospho-D-glucono-1-5-lactone -> H+ + 6-Phospho-D-gluconate  (cytosol)
   Genes: BJKHBEAE_00636

6. beta-D-Glucose-6-phosphate:NADP+ 1-oxoreductase, EC 1.1.1.49
   NADP + beta-D-Glucose 6-phosphate <-> H+ + NADPH + 6-phospho-D-glucono-1-5-lactone  (cytosol)
   Genes: BJKHBEAE_00137

7. D-glucose-6-phosphate:NADP+ 1-oxidoreductase, EC 1.1.1.49
   NADP + 6-O-phosphonato-alpha-D-glucopyranose <-> H+ + NADPH + 6-phospho-D-glucono-1-5-lactone  (cytosol)
   Genes: BJKHBEAE_00137

8. alpha-D-Glucose 6-phosphate ketol-isomerase, EC 5.3.1.9
   D-glucose-6-phosphate <-> beta-D-Glucose 6-phosphate  (cytosol)
   Genes: BJKHBEAE_00894 or BJKHBEAE_01707

9. 2-phospho-D-glycerate hydro-lyase (phosphoenolpyruvate-forming), EC 4.2.1.11
   2-Phospho-D-glycerate <-> H2O + Phosphoenolpyruvate  (cytosol)
   Genes: BJKHBEAE_00831

10. ATP:pyruvate 2-O-phosphotransferase, EC 2.7.1.40
   H+ + ADP + Phosphoenolpyruvate -> Pyruvate + ATP  (cytosol)
   Genes: BJKHBEAE_00134 or BJKHBEAE_00313

11. (S)-Lactate:NAD+ oxidoreductase, EC 1.1.1.27
   NAD + L-Lactate <-> H+ + Pyruvate + NADH  (cytosol)
   Genes: BJKHBEAE_03323 or BJKHBEAE_03324

12. (R)-Lactate:NAD+ oxidoreductase, EC 1.1.1.28
   NAD + D-Lactate <-> H+ + Pyruvate + NADH  (cytosol)
   Genes: BJKHBEAE_03996

13. GTP:pyruvate 2-O-phosphotransferase, EC 2.7.1.40
   H+ + Phosphoenolpyruvate + GDP -> Pyruvate + GTP  (cytosol)
   Genes: BJKHBEAE_00134 or BJKHBEAE_00313

14. CTP:pyruvate 2-O-phosphotransferase, EC 2.7.1.40
   H+ + Phosphoenolpyruvate + CDP -> Pyruvate + CTP  (cytosol)
   Genes: BJKHBEAE_00134 or BJKHBEAE_00313

15. UTP:pyruvate 2-O-phosphotransferase, EC 2.7.1.40
   H+ + UDP + Phosphoenolpyruvate -> Pyruvate + UTP  (cytosol)
   Genes: BJKHBEAE_00134 or BJKHBEAE_00313

16. ITP:pyruvate 2-O-phosphotransferase, EC 2.7.1.40
   H+ + Phosphoenolpyruvate + IDP -> Pyruvate + ITP  (cytosol)
   Genes: BJKHBEAE_00134 or BJKHBEAE_00313

17. ITP:D-glucose 6-phosphotransferase, EC 2.7.1.1, 2.7.1.2
   D-Glucose + ITP -> H+ + D-glucose-6-phosphate + IDP  (cytosol)
   Genes: BJKHBEAE_00916

18. ITP:D-fructose 6-phosphotransferase, EC 2.7.1.1, 2.7.1.2
   D-Fructose + ITP -> H+ + IDP + D-fructose-6-phosphate  (cytosol)
   Genes: BJKHBEAE_00916

19. ITP:D-mannose 6-phosphotransferase, EC 2.7.1.1, 2.7.1.2
   ITP + D-Mannose -> H+ + IDP + D-mannose-6-phosphate  (cytosol)
   Genes: BJKHBEAE_00916

20. ITP:D-glucosamine 6-phosphotransferase, EC 2.7.1.1, 2.7.1.2
   ITP + GLUM -> H+ + IDP + D-Glucosamine phosphate  (cytosol)
   Genes: BJKHBEAE_00916

21. ITP:D-hexose 6-phosphotransferase, EC 2.7.1.1, 2.7.1.2
   ITP + D-Hexose -> IDP + D-Hexose 6-phosphate  (cytosol)
   Genes: BJKHBEAE_00916

22. ITP:D-hexose 6-phosphotransferase, EC 2.7.1.1, 2.7.1.2
   ITP + Sorbitol -> H+ + IDP + Sorbitol 6-phosphate  (cytosol)
   Genes: BJKHBEAE_00916

23. ITP:D-glucose 6-phosphotransferase, EC 2.7.1.1, 2.7.1.2
   ITP + ALPHA-D-GLUCOSE -> H+ + IDP + 6-O-phosphonato-alpha-D-glucopyranose  (cytosol)
   Genes: BJKHBEAE_00916

24. alpha-D-Glucose 6-phosphate ketol-isomerase, EC 5.3.1.9
   6-O-phosphonato-alpha-D-glucopyranose <-> 6-O-phosphonato-beta-D-fructofuranose  (cytosol)
   Genes: BJKHBEAE_00894 or BJKHBEAE_01707

25. ITP:D-glucose 6-phosphotransferase, EC 2.7.1.1, 2.7.1.2
   beta-D-Glucose + ITP -> H+ + IDP + beta-D-Glucose 6-phosphate  (cytosol)
   Genes: BJKHBEAE_00916

26. ITP:D-fructose 6-phosphotransferase, EC 2.7.1.1, 2.7.1.2
   D-Fructose + ITP -> H+ + IDP + 6-O-phosphonato-beta-D-fructofuranose  (cytosol)
   Genes: BJKHBEAE_00916

27. ITP:D-mannose 6-phosphotransferase, EC 2.7.1.1, 2.7.1.2
   ITP + ALPHA-D-MANNOSE -> H+ + IDP + D-mannose-6-phosphate  (cytosol)
   Genes: BJKHBEAE_00916

28. ITP:D-mannose 6-phosphotransferase, EC 2.7.1.1, 2.7.1.2
   ITP + beta-D-Mannose -> H+ + IDP + D-mannose-6-phosphate  (cytosol)
   Genes: BJKHBEAE_00916

29. ITP:D-glucosamine 6-phosphotransferase, EC 2.7.1.1, 2.7.1.2
   ITP + beta-D-Glucosamine -> H+ + IDP + D-Glucosamine phosphate  (cytosol)
   Genes: BJKHBEAE_00916

30. dATP:pyruvate 2-O-phosphotransferase, EC 2.7.1.40
   H+ + Phosphoenolpyruvate + dADP -> Pyruvate + dATP  (cytosol)
   Genes: BJKHBEAE_00134 or BJKHBEAE_00313

31. dATP:D-glucose 6-phosphotransferase, EC 2.7.1.1, 2.7.1.2
   D-Glucose + dATP -> H+ + D-glucose-6-phosphate + dADP  (cytosol)
   Genes: BJKHBEAE_00916

32. dATP:D-fructose 6-phosphotransferase, EC 2.7.1.1, 2.7.1.2
   D-Fructose + dATP -> H+ + D-fructose-6-phosphate + dADP  (cytosol)
   Genes: BJKHBEAE_00916

33. dATP:D-mannose 6-phosphotransferase, EC 2.7.1.1, 2.7.1.2
   dATP + D-Mannose -> H+ + D-mannose-6-phosphate + dADP  (cytosol)
   Genes: BJKHBEAE_00916

34. dATP:D-glucosamine 6-phosphotransferase, EC 2.7.1.1, 2.7.1.2
   dATP + GLUM -> H+ + D-Glucosamine phosphate + dADP  (cytosol)
   Genes: BJKHBEAE_00916

35. dATP:D-hexose 6-phosphotransferase, EC 2.7.1.1, 2.7.1.2
   dATP + D-Hexose -> dADP + D-Hexose 6-phosphate  (cytosol)
   Genes: BJKHBEAE_00916

36. dATP:D-hexose 6-phosphotransferase, EC 2.7.1.1, 2.7.1.2
   Sorbitol + dATP -> H+ + dADP + Sorbitol 6-phosphate  (cytosol)
   Genes: BJKHBEAE_00916

37. dATP:D-glucose 6-phosphotransferase, EC 2.7.1.1, 2.7.1.2
   dATP + ALPHA-D-GLUCOSE -> H+ + dADP + 6-O-phosphonato-alpha-D-glucopyranose  (cytosol)
   Genes: BJKHBEAE_00916

38. dATP:D-glucose 6-phosphotransferase, EC 2.7.1.1, 2.7.1.2
   beta-D-Glucose + dATP -> H+ + dADP + beta-D-Glucose 6-phosphate  (cytosol)
   Genes: BJKHBEAE_00916

39. dATP:D-fructose 6-phosphotransferase, EC 2.7.1.1, 2.7.1.2
   D-Fructose + dATP -> H+ + dADP + 6-O-phosphonato-beta-D-fructofuranose  (cytosol)
   Genes: BJKHBEAE_00916

40. dATP:D-mannose 6-phosphotransferase, EC 2.7.1.1, 2.7.1.2
   dATP + ALPHA-D-MANNOSE -> H+ + D-mannose-6-phosphate + dADP  (cytosol)
   Genes: BJKHBEAE_00916

41. dATP:D-mannose 6-phosphotransferase, EC 2.7.1.1, 2.7.1.2
   dATP + beta-D-Mannose -> H+ + D-mannose-6-phosphate + dADP  (cytosol)
   Genes: BJKHBEAE_00916

42. dATP:D-glucosamine 6-phosphotransferase, EC 2.7.1.1, 2.7.1.2
   dATP + beta-D-Glucosamine -> H+ + D-Glucosamine phosphate + dADP  (cytosol)
   Genes: BJKHBEAE_00916

43. dGTP:pyruvate 2-O-phosphotransferase, EC 2.7.1.40
   H+ + Phosphoenolpyruvate + dGDP -> Pyruvate + dGTP  (cytosol)
   Genes: BJKHBEAE_00134 or BJKHBEAE_00313

44. NTP:pyruvate O2-phosphotransferase, EC 2.7.1.40
   H+ + Phosphoenolpyruvate + NDP -> Pyruvate + NTP  (cytosol)
   Genes: BJKHBEAE_00134 or BJKHBEAE_00313

45. Ethanol:NAD+ oxidoreductase, EC 1.1.1.1
   NAD + Ethanol <-> H+ + NADH + Acetaldehyde  (cytosol)
   Genes: BJKHBEAE_00851 or BJKHBEAE_01254 or BJKHBEAE_01515 or BJKHBEAE_02963 or BJKHBEAE_03171 or BJKHBEAE_03370 or BJKHBEAE_03868

46. acetaldehyde:NAD+ oxidoreductase (CoA-acetylating), EC 1.2.1.10
   NAD + CoA + Acetaldehyde <-> H+ + NADH + Acetyl-CoA  (cytosol)
   Genes: BJKHBEAE_01252 or BJKHBEAE_01515 or BJKHBEAE_03365

47. acetyl-CoA:phosphate acetyltransferase, EC 2.3.1.8
   Phosphate + Acetyl-CoA <-> CoA + Acetylphosphate  (cytosol)
   Genes: BJKHBEAE_01007 or BJKHBEAE_01249

48. ATP:D-fructose 6-phosphotransferase, EC 2.7.1.1, 2.7.1.2
   ATP + D-Fructose -> H+ + ADP + D-fructose-6-phosphate  (cytosol)
   Genes: BJKHBEAE_00916

49. Glycerol:NAD+ oxidoreductase, EC 1.1.1.1
   NAD + Glycerol <-> H+ + NADH + D-Glyceraldehyde  (cytosol)
   Genes: BJKHBEAE_00207 or BJKHBEAE_00851 or BJKHBEAE_01254 or BJKHBEAE_01515 or BJKHBEAE_02485 or BJKHBEAE_02963 or BJKHBEAE_03171 or BJKHBEAE_03370 or BJKHBEAE_03497 or BJKHBEAE_03506 or BJKHBEAE_03808 or BJKHBEAE_03868

50. butanal:NAD+ oxidoreductase (CoA-acylating), EC 1.2.1.10
   NAD + CoA + Butanal <-> H+ + NADH + Butyryl-CoA  (cytosol)
   Genes: BJKHBEAE_01252 or BJKHBEAE_01515 or BJKHBEAE_03365

51. ATP:D-mannose 6-phosphotransferase, EC 2.7.1.1, 2.7.1.2
   ATP + D-Mannose -> H+ + ADP + D-mannose-6-phosphate  (cytosol)
   Genes: BJKHBEAE_00916

52. 2-Phospho-D-glycerate 2,3-phosphomutase, EC 5.4.2.12
   2-Phospho-D-glycerate <-> 3-Phosphoglycerate  (cytosol)
   Genes: BJKHBEAE_00648 or BJKHBEAE_02165

53. ATP:3-phospho-D-glycerate 1-phosphotransferase, EC 2.7.2.3
   ATP + 3-Phosphoglycerate <-> ADP + 1,3-Bisphospho-D-glycerate  (cytosol)
   Genes: BJKHBEAE_02387

54. D-Glyceraldehyde-3-phosphate:NAD+ oxidoreductase(phosphorylating), EC 1.2.1.12
   Phosphate + NAD + Glyceraldehyde3-phosphate <-> H+ + NADH + 1,3-Bisphospho-D-glycerate  (cytosol)
   Genes: BJKHBEAE_00209 or BJKHBEAE_02388

55. 3-phospho-D-glycerate 1,2-phosphomutase, EC 5.4.2.11
   H+ + 1,3-Bisphospho-D-glycerate -> DPG  (cytosol)
   Genes: BJKHBEAE_00648

56. 2,3-bisphospho-D-glycerate 2-phosphohydrolase, EC 5.4.2.11
   H2O + DPG -> Phosphate + 2 H+ + 3-Phosphoglycerate  (cytosol)
   Genes: BJKHBEAE_00648

57. D-Ribulose-5-phosphate 3-epimerase, EC 5.1.3.1
   D-Ribulose5-phosphate <-> D-Xylulose5-phosphate  (cytosol)
   Genes: BJKHBEAE_02721

58. D-Xylulose 5-phosphate D-glyceraldehyde-3-phosphate-lyase (adding phosphate; acetyl-phosphate-forming), EC 4.1.2.9
   Phosphate + D-Xylulose5-phosphate -> H2O + Acetylphosphate + Glyceraldehyde3-phosphate  (cytosol)

59. ATP:beta-D-glucose 6-phosphotransferase, EC 2.7.1.1, 2.7.1.2
   beta-D-Glucose + ATP -> H+ + ADP + beta-D-Glucose 6-phosphate  (cytosol)
   Genes: BJKHBEAE_00916

60. ATP:D-glucosamine 6-phosphotransferase, EC 2.7.1.1, 2.7.1.2
   ATP + GLUM -> H+ + ADP + D-Glucosamine phosphate  (cytosol)
   Genes: BJKHBEAE_00916

61. Retinol:NAD+ oxidoreductase, EC 1.1.1.1
   NAD + Retinol <-> H+ + NADH + Retinal  (cytosol)
   Genes: BJKHBEAE_00851 or BJKHBEAE_01254 or BJKHBEAE_01515 or BJKHBEAE_02963 or BJKHBEAE_03171 or BJKHBEAE_03370 or BJKHBEAE_03868

62. (R)-Mevalonate:NAD+ oxidoreductase, EC 1.1.1.1
   NADH + Mevaldate -> NAD + Mevalonic acid  (cytosol)
   Genes: BJKHBEAE_00851 or BJKHBEAE_01254 or BJKHBEAE_01515 or BJKHBEAE_02963 or BJKHBEAE_03171 or BJKHBEAE_03370 or BJKHBEAE_03868

63. Propane-1,3-diol:NAD+ 1-oxidoreductase, EC 1.1.1.1
   H+ + NADH + Propanal <-> NAD + Optal  (cytosol)
   Genes: BJKHBEAE_00851 or BJKHBEAE_01254 or BJKHBEAE_01515 or BJKHBEAE_02963 or BJKHBEAE_03171 or BJKHBEAE_03370 or BJKHBEAE_03868

64. Phenylethylalcohol:NAD+ oxidoreductase, EC 1.1.1.1
   NAD + 2-phenylethanol <-> H+ + NADH + alpha-Tolualdehyde  (cytosol)
   Genes: BJKHBEAE_00851 or BJKHBEAE_01254 or BJKHBEAE_01515 or BJKHBEAE_02963 or BJKHBEAE_03171 or BJKHBEAE_03370 or BJKHBEAE_03868

65. ATP:D-hexose 6-phosphotransferase, EC 2.7.1.1, 2.7.1.2
   ATP + D-Hexose -> ADP + D-Hexose 6-phosphate  (cytosol)
   Genes: BJKHBEAE_00916

66. ATP:D-hexose 6-phosphotransferase, EC 2.7.1.1, 2.7.1.2
   ATP + Sorbitol -> H+ + ADP + Sorbitol 6-phosphate  (cytosol)
   Genes: BJKHBEAE_00916

67. 3-Mercaptolactate:NAD+ oxidoreductase, EC 1.1.1.27
   NAD + 3-Mercaptolactate <-> H+ + NADH + Mercaptopyruvate  (cytosol)
   Genes: BJKHBEAE_03323 or BJKHBEAE_03324

68. 3-Phospho-D-erythronate hydro-lyase, EC 4.2.1.11
   3-Phospho-D-erythronate <-> H2O + Phosphoenol-4-deoxy-3-tetrulosonate  (cytosol)
   Genes: BJKHBEAE_00831

69. 4-Hydroxyphenylethanol:NAD+ oxidoreductase, EC 1.1.1.1
   NAD + Tyrosol <-> H+ + NADH + 4-Hydroxyphenylacetaldehyde  (cytosol)
   Genes: BJKHBEAE_00851 or BJKHBEAE_01254 or BJKHBEAE_01515 or BJKHBEAE_02963 or BJKHBEAE_03171 or BJKHBEAE_03370 or BJKHBEAE_03868

70. rxn03282, EC 1.1.1.1
   NAD + 5beta-Cholestane-3alpha,7alpha,26-triol <-> H+ + NADH + 3alpha,7alpha-Dihydroxy-5beta-cholestan-26-al  (cytosol)
   Genes: BJKHBEAE_00851 or BJKHBEAE_01254 or BJKHBEAE_01515 or BJKHBEAE_02963 or BJKHBEAE_03171 or BJKHBEAE_03370 or BJKHBEAE_03868

71. 3,4-Dihydroxyphenylethyleneglycol:NAD+ oxidoreductase, EC 1.1.1.1
   NAD + 3,4-Dihydroxyphenylethyleneglycol <-> H+ + NADH + 3,4-Dihydroxymandelaldehyde  (cytosol)
   Genes: BJKHBEAE_00851 or BJKHBEAE_01254 or BJKHBEAE_01515 or BJKHBEAE_02963 or BJKHBEAE_03171 or BJKHBEAE_03370 or BJKHBEAE_03868

72. 3-Methylbutanol:NAD(P) oxidoreductase, EC 1.1.1.1
   NAD + Isoamyl alcohol <-> H+ + NADH + 3-Methylbutanal  (cytosol)
   Genes: BJKHBEAE_00851 or BJKHBEAE_01254 or BJKHBEAE_01515 or BJKHBEAE_02963 or BJKHBEAE_03171 or BJKHBEAE_03370 or BJKHBEAE_03868

73. 1-hydroxymethylnaphthalene:NAD+ oxidoreductase, EC 1.1.1.1
   NAD + 1-Naphthalenemethanol <-> H+ + NADH + 1-Naphthaldehyde  (cytosol)
   Genes: BJKHBEAE_00851 or BJKHBEAE_01254 or BJKHBEAE_01515 or BJKHBEAE_02963 or BJKHBEAE_03171 or BJKHBEAE_03370 or BJKHBEAE_03868

74. (2-naphthyl)methanol:NAD+ oxidoreductase, EC 1.1.1.1
   NAD + (2-Naphthyl)methanol <-> H+ + NADH + 2-Naphthaldehyde  (cytosol)
   Genes: BJKHBEAE_00851 or BJKHBEAE_01254 or BJKHBEAE_01515 or BJKHBEAE_02963 or BJKHBEAE_03171 or BJKHBEAE_03370 or BJKHBEAE_03868

75. Trichloroethanol:NAD+ oxidoreductase, EC 1.1.1.1
   H+ + NADH + Chloral hydrate -> H2O + NAD + Trichloroethanol  (cytosol)
   Genes: BJKHBEAE_00851 or BJKHBEAE_01254 or BJKHBEAE_01515 or BJKHBEAE_02963 or BJKHBEAE_03171 or BJKHBEAE_03370 or BJKHBEAE_03868

76. alcophosphamide:NAD+ oxidoreductase, EC 1.1.1.1
   H+ + NADH + Aldophosphamide <-> NAD + Alcophosphamide  (cytosol)
   Genes: BJKHBEAE_00851 or BJKHBEAE_01254 or BJKHBEAE_01515 or BJKHBEAE_02963 or BJKHBEAE_03171 or BJKHBEAE_03370 or BJKHBEAE_03868

77. 2-phenyl-1,3-propanediol monocarbamate:NAD+ oxidoreductase, EC 1.1.1.1
   NAD + 2-Phenyl-1,3-propanediol monocarbamate <-> H+ + NADH + 3-Carbamoyl-2-phenylpropionaldehyde  (cytosol)
   Genes: BJKHBEAE_00851 or BJKHBEAE_01254 or BJKHBEAE_01515 or BJKHBEAE_02963 or BJKHBEAE_03171 or BJKHBEAE_03370 or BJKHBEAE_03868

78. 4-hydroxy-5-phenyltetrahydro-1,3-oxazin-2-one:NAD+ oxidoreductase, EC 1.1.1.1
   NAD + 4-Hydroxy-5-phenyltetrahydro-1,3-oxazin-2-one <-> H+ + NADH + 5-Phenyl-1,3-oxazinane-2,4-dione  (cytosol)
   Genes: BJKHBEAE_00851 or BJKHBEAE_01254 or BJKHBEAE_01515 or BJKHBEAE_02963 or BJKHBEAE_03171 or BJKHBEAE_03370 or BJKHBEAE_03868

79. trans-3-Chloro-2-propene-1-ol:NAD+ oxidoreductase, EC 1.1.1.1
   NAD + trans-3-Chloro-2-propene-1-ol <-> H+ + NADH + 3-Chloroallyl aldehyde  (cytosol)
   Genes: BJKHBEAE_00851 or BJKHBEAE_01254 or BJKHBEAE_01515 or BJKHBEAE_02963 or BJKHBEAE_03171 or BJKHBEAE_03370 or BJKHBEAE_03868

80. cis-3-Chloro-2-propene-1-ol:NAD+ oxidoreductase, EC 1.1.1.1
   NAD + cis-3-Chloro-2-propene-1-ol <-> H+ + NADH + cis-3-Chloroallyl aldehyde  (cytosol)
   Genes: BJKHBEAE_00851 or BJKHBEAE_01254 or BJKHBEAE_01515 or BJKHBEAE_02963 or BJKHBEAE_03171 or BJKHBEAE_03370 or BJKHBEAE_03868

81. ATP:D-fructose 6-phosphotransferase, EC 2.7.1.1, 2.7.1.2
   ATP + D-Fructose -> H+ + ADP + 6-O-phosphonato-beta-D-fructofuranose  (cytosol)
   Genes: BJKHBEAE_00916

82. ATP:D-mannose 6-phosphotransferase, EC 2.7.1.1, 2.7.1.2
   ATP + ALPHA-D-MANNOSE -> H+ + ADP + D-mannose-6-phosphate  (cytosol)
   Genes: BJKHBEAE_00916

83. ATP:D-mannose 6-phosphotransferase, EC 2.7.1.1, 2.7.1.2
   ATP + beta-D-Mannose -> H+ + ADP + D-mannose-6-phosphate  (cytosol)
   Genes: BJKHBEAE_00916

84. ATP:alpha-D-glucose 6-phosphotransferase, EC 2.7.1.1, 2.7.1.2
   ATP + ALPHA-D-GLUCOSE -> H+ + ADP + 6-O-phosphonato-alpha-D-glucopyranose  (cytosol)
   Genes: BJKHBEAE_00916

85. ATP:D-glucosamine 6-phosphotransferase, EC 2.7.1.1, 2.7.1.2
   ATP + beta-D-Glucosamine -> H+ + ADP + D-Glucosamine phosphate  (cytosol)
   Genes: BJKHBEAE_00916

86. ATP:D-fructose 6-phosphotransferase, EC 2.7.1.1, 2.7.1.2
   ATP + FRUCTOSE -> H+ + ADP + 6-O-phosphonato-beta-D-fructofuranose  (cytosol)
   Genes: BJKHBEAE_00916